Homologous recombination - Shewanella putrefaciens 200
KEGG pathway shp03440
Organism: Shewanella putrefaciens 200 (Prokaryotes > Bacteria > other Gammaproteobacteria > Shewanella)
Projected from a reference pathway through KEGG orthologs, so not all of it need apply to this organism.
Class: Genetic Information Processing > Replication and repair

Homologous recombination (HR) is essential for the accurate repair of DNA double-strand breaks (DSBs), potentially lethal lesions. HR takes place in the late S-G2 phase of the cell cycle and involves the generation of a single-stranded region of DNA, followed by strand invasion, formation of a Holliday junction, DNA synthesis using the intact strand as a template, branch migration and resolution. It is investigated that RecA/Rad51 family proteins play a central role. The breast cancer susceptibility protein Brca2 and the RecQ helicase BLM (Bloom syndrome mutated) are tumor suppressors that maintain genome integrity, at least in part, through HR.

Genes:
- Sput200_0889: single-stranded-DNA-specific exonuclease RecJ [K07462; EC 3.1.-.-]
- Sput200_0571: single-strand binding protein [K03111]
- Sput200_3786: single-strand binding protein/Primosomal replication protein n [K03111]
- Sput200_0003: DNA replication and repair protein RecF [K03629]
- Sput200_1166: DNA repair protein RecO [K03584]
- Sput200_2326: recombination protein RecR [K06187]
- Sput200_2885: recA protein [K03553]
- Sput200_0045: DNA polymerase I [K02335; EC 2.7.7.7]
- Sput200_2052: Holliday junction DNA helicase RuvA [K03550]
- Sput200_2051: Holliday junction DNA helicase RuvB [K03551; EC 5.6.2.4]
- Sput200_2053: crossover junction endodeoxyribonuclease RuvC [K01159; EC 3.1.21.10]
- Sput200_0316: ATP-dependent DNA helicase RecG [K03655; EC 5.6.2.4]
- Sput200_1899: exodeoxyribonuclease V, beta subunit [K03582; EC 3.1.11.5]
- Sput200_1900: exodeoxyribonuclease V, gamma subunit [K03583; EC 3.1.11.5]
- Sput200_1898: exodeoxyribonuclease V, alpha subunit [K03581; EC 3.1.11.5]
- Sput200_1373: DNA polymerase III, alpha subunit [K02337; EC 2.7.7.7]
- Sput200_0002: DNA polymerase III, beta subunit [K02338; EC 2.7.7.7]
- Sput200_2328: DNA polymerase III, subunits gamma and tau [K02343; EC 2.7.7.7]
- Sput200_3009: DNA polymerase III, delta subunit [K02340; EC 2.7.7.7]
- Sput200_2236: DNA polymerase III, delta prime subunit [K02341; EC 2.7.7.7]
- Sput200_1896: DNA polymerase III, epsilon subunit [K02342; EC 2.7.7.7]
- Sput200_2381: Exonuclease RNase T and DNA polymerase III [K02342; EC 2.7.7.7]
- Sput200_1815: DNA polymerase III, epsilon subunit [K02342; EC 2.7.7.7]
- Sput200_2879: DNA polymerase III chi subunit HolC [K02339; EC 2.7.7.7]
- Sput200_0476: primosomal protein N' [K04066; EC 5.6.2.4]
- Sput200_0683: single-strand binding protein/Primosomal replication protein n [K02686]
- Sput200_1524: primosomal replication protein N'', putative [K04067]
